ubiquinol-9 biosynthesis (prokaryotic) in an organism or community that the file does not name
Subsystem of Creole Potato Metabolic Model v1.3 - Criolla Colombia (oquinterol/GEMs-Phureja-Creole), a genome-scale metabolic model of an organism or community that the file does not name. It holds 4 reactions and 3 genes.
The model file names no subsystems; reactions are grouped by the subsystem or pathway that their identifiers have in BiGG, VMH, KEGG or MetaCyc, so a group may be only a fragment of its pathway.

1. RXN-9241 (rxn25468_m0), EC 1.14.3.-
   O2 + 2 H+ + 2-methoxy-6-(all-trans-nonaprenyl)phenol <-> H2O + 2-methoxy-6-all trans-nonaprenyl-1,4-benzoquinol  (m0)

2. RXN-9242 (rxn22111_m0), EC 2.1.1.201
   S-Adenosyl-L-methionine + 2-methoxy-6-all trans-nonaprenyl-1,4-benzoquinol <-> S-Adenosyl-homocysteine + H+ + 2-methoxy-3-methyl-6-all-trans-nonaprenyl-1,4-benzoquinol  (m0)
   Genes: MENG or COQ5

3. 2-octaprenyl-3-methyl-5-hydroxy-6-methoxy-1,4-benzoquinone methyltransferase (rxn17428_m0), EC 2.1.1.64
   S-Adenosyl-L-methionine + 3-demethylubiquinol-9 <-> S-Adenosyl-homocysteine + H+ + 2,3-dimethoxy-5-methyl-6-[(2E,6E,10E,14E,18E,22E,26E,30E)-3,7,11,15,19,23,27,31,35-nonamethylhexatriaconta-2,6,10,14,18,22,26,30,34-nonaen-1-yl]benzene-1,4-diol  (m0)
   Genes: COQ3 or COQ3

4. RXN-9243 (rxn25469_m0), EC 1.14.-.-
   NADH + O2 + H+ + 2-methoxy-3-methyl-6-all-trans-nonaprenyl-1,4-benzoquinol <-> H2O + NAD + 3-demethylubiquinol-9  (m0)